Cardiolipin Biosynthesis CL(12:0/12:0/16:1(9Z)/28:0) (SMP0005200, PW005998)

Organism: Saccharomyces cerevisiae
Category: Metabolic

Description:
The biosynthesis of cardiolipin (CL) begins in the endoplasmic reticulum. Glycerone phosphate interacts with an NADPH resulting in the release of NADP and glycerol 3-phosphate. Glycerol 3-phosphate reacts with glycerol-3-phosphate O-acyltransferase resulting in the release of 1-acyl-sn-glycerol 3-phosphate (lysophosphatidic acid or LysoPA). The resulting compound reacts with an acyl-CoA via lysophosphatidate acyltransferase, resulting in the release of a phosphatidic acid (PA or 1,2-diacyl-sn-glycerol 3-phosphate). Phosphatidic acid is transported to the mitochondrial outer membrane. Once in, it gets transported into the mitochondrial inner membrane. The phosphatidic acid reacts with cytidine triphosphate through a phosphatidate cytidyltransferase resulting in the release of a CDP-diacylglycerol (CDP-DG). The resulting compound reacts with a glycerol 3-phosphate through a CDP-diacylglycerol-glycerol-3-phosphate 3-phosphatidyltransferase resulting in the release of cytidine monophosphate and phosphatidylglycerophosphate (PGP). PGP reacts with phosphatidylglycerophosphatase GEP4 resulting in the release of phosphatidylglycerol (PG). PG reacts with a CDP-DG through a cardiolipin synthase resulting in the release of CL and cytidine monophosphate. Cardiolipin remodelling begins with the removal of an acyl chain to form 1-monolysocardiolipin (1-MLCL) via the lipase Cld1p. This is followed by the enzyme Taz1p transferring an acyl chain from a phospholipid (e.g. phosphatidylcholine) to reform cardiolipin.

Proteins:
Glycerol-3-phosphate O-acyltransferase 2 (GPT2, P36148); Glycerol-3-phosphate O-acyltransferase 1 (SCT1, P32784); acyl-CoA:lyso-phospholipid acyltransferase (ALE1, Q08548); Probable 1-acyl-sn-glycerol-3-phosphate acyltransferase (SLC1, P33333); Lipase 4 (TGL4, P36165); Lysophosphatidic acid:oleoyl-CoA acyltransferase 1 (LOA1, Q06508); Lipase 5 (TGL5, Q12043); CDP-diacylglycerol--glycerol-3-phosphate 3-phosphatidyltransferase (PGS1, P25578); Phosphatidate cytidylyltransferase, mitochondrial (TAM41, P53230); Phosphatidylglycerophosphatase GEP4, mitochondrial (GEP4, P38812); Protein UPS1, mitochondrial (UPS1, Q05776); Mitochondrial distribution and morphology protein 34 (MDM34, P53083); Phosphatidate cytidylyltransferase (CDS1, P38221); Mitochondrial distribution and morphology protein 35 (MDM35, O60200); Maintenance of mitochondrial morphology protein 1 (MMM1, P41800); Mitochondrial distribution and morphology protein 10 (MDM10, P18409); Mitochondrial distribution and morphology protein 12 (MDM12, Q92328); Cardiolipin synthase (CMP-forming) (CRD1, Q07560); lipase Cldp1 (CENPK1137D_3078, N1P9W4); transacylase Taz1p (CENPK1137D_1833, N1NWI7)

Metabolites:
(2E)-Hexadecenoyl-CoA; 1-MLCL(0:0/12:0/12:0/16:1(9Z)); 1-palmitoylglycerol 3-phosphate; 2-MLCL(12:0/12:0/16:1(9Z)/0:0); CDP-DG(12:0/12:0); CDP-DG(16:1(9Z)/28:0); CL(12:0/12:0/16:1(9Z)/28:0); Coenzyme A; Cytidine monophosphate; Cytidine triphosphate; Glycerol 3-phosphate; Glycerone phosphate; Hydrogen Ion; NADP; NADPH; PA(12:0/12:0); PG(12:0/12:0); PGP(12:0/12:0); Palmityl-CoA; Phosphate; Pyrophosphate; Water

Reactions and transport:
1. Hydrogen Ion + Glycerone phosphate + NADPH => NADP + Glycerol 3-phosphate
2. (2E)-Hexadecenoyl-CoA + Glycerol 3-phosphate => Coenzyme A + 1-palmitoylglycerol 3-phosphate; catalysed by Glycerol-3-phosphate O-acyltransferase (GPT2, SCT1)
3. Palmityl-CoA + 1-palmitoylglycerol 3-phosphate => Coenzyme A + PA(12:0/12:0); catalysed by oleoyl-CoA: lysophosphatidate acyltransferase (LOA1, ALE1, TGL4, SLC1, TGL5)
4. Transport: PA(12:0/12:0) [Endoplasmic Reticulum] => PA(12:0/12:0) [Mitochondrial Outer Membrane]; transporter: ERMES COMPLEX (MMM1, MDM12, MDM10, MDM34)
5. Transport: PA(12:0/12:0) [Mitochondrial Outer Membrane] => PA(12:0/12:0) [Inner Membrane]; transporter: Ups1/Mdm35p heterodimer (UPS1, MDM35)
6. Cytidine triphosphate + Hydrogen Ion + PA(12:0/12:0) => CDP-DG(12:0/12:0) + Pyrophosphate; catalysed by Phosphatidate cytidylyltransferase (CDS1, TAM41); EC 2.7.7.41
7. CDP-DG(12:0/12:0) + Glycerol 3-phosphate => Cytidine monophosphate + PGP(12:0/12:0) + Hydrogen Ion; catalysed by CDP-diacylglycerol--glycerol-3-phosphate 3-phosphatidyltransferase (PGS1); EC 2.7.8.5
8. Water + PGP(12:0/12:0) => PG(12:0/12:0) + Phosphate; catalysed by Phosphatidylglycerophosphatase GEP4, mitochondrial (GEP4); EC 3.1.3.27
9. PG(12:0/12:0) + CDP-DG(16:1(9Z)/28:0) => Cytidine monophosphate + Hydrogen Ion + CL(12:0/12:0/16:1(9Z)/28:0); catalysed by Cardiolipin synthase (CMP-forming) (CRD1); EC 2.7.8.41
10. CL(12:0/12:0/16:1(9Z)/28:0) => CL(12:0/12:0/16:1(9Z)/28:0) (the change is not specified)
11. CL(12:0/12:0/16:1(9Z)/28:0) => 1-MLCL(0:0/12:0/12:0/16:1(9Z)); catalysed by lipase Cldp1 (CENPK1137D_3078)
12. 1-MLCL(0:0/12:0/12:0/16:1(9Z)) => 2-MLCL(12:0/12:0/16:1(9Z)/0:0)
13. 2-MLCL(12:0/12:0/16:1(9Z)/0:0) => 2-MLCL(12:0/12:0/16:1(9Z)/0:0) (the change is not specified)
14. 2-MLCL(12:0/12:0/16:1(9Z)/0:0) => CL(12:0/12:0/16:1(9Z)/28:0); catalysed by transacylase Taz1p (CENPK1137D_1833)